# Cardiolipin Biosynthesis CL(12:0/14:1(9Z)/23:1(11Z)/23:1(11Z)) (PW006798)

Organism: Saccharomyces cerevisiae S288C
Source: YMDB

## Reactions of these enzymes among the pathway's metabolites
1. PA(12:0/14:1(9Z)) + Hydrogen Ion + Cytidine triphosphate => Pyrophosphate + CDP-DG(12:0/14:1(9Z)); enzyme: Phosphatidate cytidylyltransferase (CDS1), Phosphatidate cytidylyltransferase, mitochondrial (TAM41)
2. CDP-DG(12:0/14:1(9Z)) + Glycerol 3-phosphate => PGP(16:0/16:0) + Hydrogen Ion + Cytidine monophosphate; enzyme: CDP-diacylglycerol--glycerol-3-phosphate 3-phosphatidyltransferase (PGS1)
3. PGP(16:0/16:0) + water => phosphate + PG(16:0/16:0); enzyme: Phosphatidylglycerophosphatase GEP4, mitochondrial (GEP4)
4. PG(16:0/16:0) + CDP-DG(23:1(11Z)/23:1(11Z)) => Cytidine monophosphate + Hydrogen Ion + CL(12:0/14:1(9Z)/23:1(11Z)/23:1(11Z)); enzyme: Cardiolipin synthase (CRD1)
5. CL(12:0/14:1(9Z)/23:1(11Z)/23:1(11Z)) => 1-MLCL(0:0/16:0/16:0/16:0); enzyme: Cld1p (N1P9W4)
6. 2-MLCL(16:0/16:0/16:0/0:0) => CL(12:0/14:1(9Z)/23:1(11Z)/23:1(11Z)); enzyme: Taz1p (N1NWI7)

## Proteins
Probable 1-acyl-sn-glycerol-3-phosphate acyltransferase (SLC1, YDL052C, P33333); Glycerol-3-phosphate O-acyltransferase 1 (GPT1, YBL011W, P32784); Glycerol-3-phosphate O-acyltransferase 2 (GPT2, YKR067W, P36148); Lysophospholipid acyltransferase (ALE1, YOR175C, Q08548); CDP-diacylglycerol--glycerol-3-phosphate 3-phosphatidyltransferase (PGS1, YCL004W, P25578); Phosphatidate cytidylyltransferase (CDS1, YBR029C, P38221); Cardiolipin synthase (CRD1, YDL142C, Q07560); Lipase 5 (TGL5, YOR081C, Q12043); Lipase 4 (TGL4, YKR089C, P36165); Phosphatidylglycerophosphatase GEP4, mitochondrial (GEP4, YHR100C, P38812); Taz1p (N1NWI7); Cld1p (N1P9W4); Mitochondrial distribution and morphology protein 35 (MDM35, YKL053C-A, O60200); Mitochondrial distribution and morphology protein 10 (MDM10, YAL010C, P18409); Maintenance of mitochondrial morphology protein 1 (MMM1, YLL006W, P41800); Mitochondrial distribution and morphology protein 34 (MDM34, YGL219C, P53083); Phosphatidate cytidylyltransferase, mitochondrial (TAM41, YGR046W, P53230); Protein UPS1, mitochondrial (UPS1, YLR193C, Q05776); Lysophosphatidic acid:oleoyl-CoA acyltransferase 1 (LOA1, YPR139C, Q06508); Mitochondrial distribution and morphology protein 12 (MDM12, YOL009C, Q92328)

## Metabolites
Coenzyme A; Glycerol 3-phosphate; Pyrophosphate; LPA(16:0/0:0); Cytidine triphosphate; Palmityl-CoA; Dihydroxyacetone phosphate; Cytidine monophosphate; NADPH; NADP; hexadec-2-enoyl-CoA; palmitoyl-CoA; hydron; water; phosphate; PA(16:0/16:1(9Z)); CL(12:0/14:1(9Z)/23:1(11Z)/23:1(11Z)); 1-MLCL(0:0/16:0/16:0/16:0); 2-MLCL(16:0/16:0/16:0/0:0); CDP-DG(12:0/14:1(9Z)); CDP-DG(23:1(11Z)/23:1(11Z)); PA(12:0/14:1(9Z)); PGP(16:0/16:0); PG(16:0/16:0); Glycerone phosphate